De Novo Triacylglycerol Biosynthesis TG(16:1(9Z)/22:4(7Z,10Z,13Z,16Z)/20:4(8Z,11Z,14Z,17Z)) (PW137113)

Organism: Mus musculus
Category: Metabolic
Propagated by homology from PW022403

Reactions among these elements
1. Dihydroxyacetone phosphate + NADH => Glycerol 3-phosphate + NAD; enzyme: Glycerol-3-phosphate dehydrogenase [NAD(+)], cytoplasmic (Gpd1)
2. Palmitoleyl-CoA + Glycerol 3-phosphate => Coenzyme A + LysoPA(16:1(9Z)/0:0); enzyme: Glycerol-3-phosphate acyltransferase (Gpam), glycerol-3-phosphate acyltransferase
3. LysoPA(16:1(9Z)/0:0) + Adrenoyl-CoA => Coenzyme A + PA(16:1(9Z)/22:4(7Z,10Z,13Z,16Z)); enzyme: 1-Acyl-sn-glycerol-3-phosphate acyltransferase (Agpat2)
4. PA(16:1(9Z)/22:4(7Z,10Z,13Z,16Z)) + Water => DG(16:1(9Z)/22:4(7Z,10Z,13Z,16Z)/0:0) + Phosphate; enzyme: Phosphatidate phosphatase (Lpin1)
5. DG(16:1(9Z)/22:4(7Z,10Z,13Z,16Z)/0:0) + Eicosatetraenoyl-CoA => TG(16:1(9Z)/22:4(7Z,10Z,13Z,16Z)/20:4(8Z,11Z,14Z,17Z)) + Coenzyme A; enzyme: Diacylglycerol O-acyltransferase

Proteins
Glycerol-3-phosphate dehydrogenase [NAD(+)], cytoplasmic (Gpd1, P13707); Glycerol-3-phosphate dehydrogenase [NAD(+)], cytoplasmic (Gpd1, Q5DTS5); Glycerol-3-phosphate acyltransferase; 1-acyl-sn-glycerol-3-phosphate acyltransferase

Genes in the diagram
Gpam, Agpat1, Lpin1, Dgat1

Metabolites
Adrenoyl-CoA; Coenzyme A; DG(16:1(9Z)/22:4(7Z,10Z,13Z,16Z)/0:0); Dihydroxyacetone phosphate; Eicosatetraenoyl-CoA; Glycerol 3-phosphate; Hydrogen Ion; LysoPA(16:1(9Z)/0:0); NAD; NADH; PA(16:1(9Z)/22:4(7Z,10Z,13Z,16Z)); Palmitoleyl-CoA; Phosphate; TG(16:1(9Z)/22:4(7Z,10Z,13Z,16Z)/20:4(8Z,11Z,14Z,17Z)); Water

Description
A triglyceride (TG, triacylglycerol, TAG, or triacylglyceride) is an ester derived from glycerol and three fatty acids. Triglycerides are the main constituents of body fat in humans and other animals, as well as vegetable fat. They are also present in the blood to enable the bidirectional transference of adipose fat and blood glucose from the liver, and are a major component of human skin oils. (Wikipedia) De novo biosynthesis of triglycerides is also known as the phosphatidic acid pathway, and it is mainly associated with the liver and adipose tissue. All membrane-localized enzymes are coloured dark green in the image. First, dihydroxyacetone phosphate (or glycerone phosphate) from glycolysis is used by the cytosolic enzyme glycerol-3-phosphate dehydrogenase [NAD(+)] to synthesize sn-glycerol 3-phosphate. Second, the mitochondrial outer membrane enzyme glycerol-3-phosphate acyltransferase esterifies an acyl-group to the sn-1 position of sn-glycerol 3-phosphate to form 1-acyl-sn-glycerol 3-phosphate (lysophosphatidic acid or LPA). The next three steps are localized to the endoplasmic reticulum membrane. The enzyme 1-acyl-sn-glycerol-3-phosphate acyltransferase converts LPA into phosphatidic acid (1,2-diacyl-sn-glycerol 3-phosphate) by esterifying an acyl-group to the sn-2 position of the glycerol backbone. Next, magnesium-dependent phosphatidate phosphatase catalyzes the conversion of phosphatidic acid into diacylglycerol. Last, the enzyme diacylglycerol O-acyltransferase synthesizes triacylglycerol from diacylglycerol and a fatty acyl-CoA.